Histidine metabolism in Rickettsia akari str. Hartford
Subsystem of KBase model GCF_000018205.1, a genome-scale metabolic model of Rickettsia akari str. Hartford. It holds 9 reactions.
The model file names no subsystems; reactions are grouped by the subsystem or pathway that their identifiers have in BiGG, VMH, KEGG or MetaCyc, so a group may be only a fragment of its pathway.

1. 1-(5-phospho-D-ribosyl)-ATP:diphosphate phospho-alpha-D-ribosyl-transferase, EC 2.4.2.17
   ATP + PRPP => PPi + H+ + Phosphoribosyl-ATP  (cytosol)

2. Phosphoribosyl-ATP pyrophosphohydrolase, EC 3.6.1.31
   H2O + Phosphoribosyl-ATP => PPi + 2 H+ + Phosphoribosyl-AMP  (cytosol)

3. 1-(5-phospho-D-ribosyl)-AMP 1,6-hydrolase, EC 3.5.4.19
   H2O + Phosphoribosyl-AMP => phosphoribosylformiminoaicar-phosphate  (cytosol)

4. N-(5'-Phospho-D-ribosylformimino)-5-amino-1- (5''-phospho-D-ribosyl)-4-imidazolecarboxamide ketol-isomerase, EC 5.3.1.16
   H+ + phosphoribosylformiminoaicar-phosphate => phosphoribulosylformimino-AICAR-phosphate  (cytosol)

5. Imidazole-glycerol-3-phosphate synthase, EC 2.4.2.-, 4.1.3.-, 4.3.2.10
   L-Glutamine + phosphoribulosylformimino-AICAR-phosphate => L-Glutamate + 2 H+ + D-erythro-imidazol-glycerol-phosphate + AICAR  (cytosol)

6. 5-Amino-2-oxopentanoate:2-oxoglutarate aminotransferase, EC 2.6.1.9
   L-Glutamate + imidazole acetol-phosphate => 2-Oxoglutarate + L-histidinol-phosphate  (cytosol)

7. L-Histidinol-phosphate phosphohydrolase, EC 3.1.3.15
   H2O + L-histidinol-phosphate => Phosphate + L-Histidinol  (cytosol)

8. L-Histidinol:NAD+ oxidoreductase, EC 1.1.1.23
   H2O + 2 NAD + L-Histidinol => 2 NADH + 3 H+ + L-Histidine  (cytosol)

9. D-erythro-1-(Imidazol-4-yl)glycerol 3-phosphate hydro-lyase, EC 4.2.1.19
   D-erythro-imidazol-glycerol-phosphate => H2O + imidazole acetol-phosphate  (cytosol)